Fructose and mannose metabolism in an organism or community that the file does not name
Subsystem of Genome-scale model of Yarrowia lipolytica (edkerk/YarrowiaLipolytica-GEM), a genome-scale metabolic model of an organism or community that the file does not name. It holds 11 reactions.

1. D-fructose 1-phosphate D-glyceraldehyde-3-phosphate-lyase, EC 4.1.2.13
   D-fructose 1-phosphate <-> D-glyceraldehyde + dihydroxyacetone phosphate  (cytoplasm)

2. D-sorbitol dehydrogenase (D-fructose producing), EC 1.1.1.14
   NAD + D-glucitol -> H+ + NADH + D-fructose  (cytoplasm)

3. hexokinase (D-fructose:ATP), EC 2.7.1.1
   ATP + D-fructose <-> H+ + ADP + D-fructose 6-phosphate  (cytoplasm)

4. 6-phosphofructo-2-kinase, EC 2.7.1.105
   ATP + D-fructose 6-phosphate -> H+ + ADP + beta-D-fructose 2,6-bisphosphate  (cytoplasm)

5. fructose-2,6-bisphosphate 2-phosphatase, EC 3.1.3.46
   H2O + beta-D-fructose 2,6-bisphosphate -> phosphate + D-fructose 6-phosphate  (cytoplasm)

6. mannose-6-phosphate isomerase, EC 5.3.1.8
   D-mannose 6-phosphate <-> D-fructose 6-phosphate  (cytoplasm)

7. mannitol dehydrogenase, EC 1.1.1.138
   NADP(+) + D-mannitol <-> H+ + NADPH + D-fructose  (cytoplasm)

8. hexokinase (D-mannose:ATP), EC 2.7.1.1
   ATP + D-mannose -> H+ + ADP + D-mannose 6-phosphate  (cytoplasm)

9. phosphomannomutase, EC 5.4.2.8
   D-mannose 1-phosphate <-> D-mannose 6-phosphate  (cytoplasm)

10. L-sorbitol dehydrogenase (L-sorbose-producing), EC 1.1.1.289
   NAD + L-glucitol -> H+ + NADH + L-sorbose  (cytoplasm)

11. mannose-1-phosphate guanylyltransferase, EC 2.7.7.13
   H+ + GTP + D-mannose 1-phosphate -> diphosphate + GDP-alpha-D-mannose  (cytoplasm)